Reactions with no subsystem in an organism or community that the file does not name (part 1 of 2)
Subsystem of SRR22360836_bin.1 (ParkinsonLab/Chicken_microbiome), a genome-scale metabolic model of an organism or community that the file does not name. It holds 322 reactions and 16 genes.

- L-Alanine [extracellular space] + Na+ [extracellular space] ⇌ L-Alanine [cytosol] + Na+ [cytosol]. Alanine-Sodium symporter, encoded by k141_18410_5352_4105. MetaNetX MNXR95692.
- L-Alanine [extracellular space] + H+ [extracellular space] ⇌ H+ [cytosol] + L-Alanine [cytosol]. L-alanine transport in via proton symport, encoded by k141_18410_5352_4105. MetaNetX MNXR95704.
- 36.5026 H2O + 41.3099 ATP + 0.131709 L-Methionine + 0.00516549 S-Adenosyl-L-methionine + 0.00516549 CoA + 0.302882 L-Glutamine + 0.302882 L-Glutamate + 0.00516549 NADP + 0.31049 L-Alanine + 0.475007 Glycine + 0.0434226 UTP + 0.00516549 NAD + 0.0652348 GTP + 0.375631 L-Lysine + 0.172125 L-Aspartate + 0.172125 L-Asparagine + 0.0401911 CTP + 0.25153 L-Serine + 0.00516549 Tetrahydrofolate + 0.00516549 10-Formyltetrahydrofolate + 0.00189231 Bactoprenyl diphosphate + 0.00516549 Heme + 0.00729432 Mn2+ + 0.00729432 Zn2+ + 0.00729432 Co2+ + 0.00729432 fe3 + 0.00729432 Ca2+ + 0.00729432 Cu2+ + 0.00729432 Fe2+ + 0.128856 L-Tyrosine + 0.224428 L-Arginine + 0.0660921 L-Cysteine + 0.0950965 L-Histidine + 0.313819 L-Isoleucine + 0.186865 L-Proline + 0.357087 L-Valine + 0.00516549 ACP + 0.00729432 K+ + 0.00729432 Mg + 0.0142772 dATP + 0.0142772 TTP + 0.02779 dGTP + 0.02779 dCTP + 0.403209 L-Leucine + 0.204458 L-Phenylalanine + 0.21682 L-Threonine + 0.0632392 L-Tryptophan + 0.00729432 Sulfate + 0.00729432 Cl- + 0.00516549 GSH + 0.00516549 FAD + 0.00516549 TPP + 0.00516549 Putrescine + 0.00516549 Spermidine + 0.00516549 5-Methyltetrahydrofolate + 0.00516549 Pyridoxal phosphate + 0.00516549 Riboflavin + 0.00516549 Calomide + 0.00516549 Siroheme + 0.00868944 Phosphatidylglycerol dioctadecanoyl + 0.00868944 Stearoylcardiolipin (B. subtilis) + 0.00868944 Diisoheptadecanoylphosphatidylglycerol + 0.00868944 Isoheptadecanoylcardiolipin (B. subtilis) + 0.00868944 Dianteisoheptadecanoylphosphatidylglycerol + 0.00868944 Anteisoheptadecanoylcardiolipin (B. subtilis) + 0.00868944 phosphatidylethanolamine dioctadecanoyl + 0.00868944 Dianteisoheptadecanoylphosphatidylethanolamine + 0.00868944 Diisoheptadecanoylphosphatidylethanolamine + 0.00189231 tcam + 0.00189231 Peptidoglycan polymer (n subunits) + 0.00189231 glycerol teichoic acid (n=45), linked, unsubstituted + 0.00189231 glycerol teichoic acid (n=45), linked, D-ala substituted + 0.00189231 glycerol teichoic acid (n=45), linked, glucose substituted + 0.00189231 Stearoyllipoteichoic acid (n=24), linked, unsubstituted + 0.00189231 Isoheptadecanoyllipoteichoic acid (n=24), linked, unsubstituted + 0.00189231 Anteisoheptadecanoyllipoteichoic acid (n=24), linked, unsubstituted + 0.00189231 Stearoyllipoteichoic acid (n=24), linked, glucose substituted + 0.00189231 Isoheptadecanoyllipoteichoic acid (n=24), linked, glucose substituted + 0.00189231 Anteisoheptadecanoyllipoteichoic acid (n=24), linked, glucose substituted + 0.00189231 Stearoyllipoteichoic acid (n=24), linked, N-acetyl-D-glucosamine + 0.00189231 Isoheptadecanoyllipoteichoic acid (n=24), linked, N-acetyl-D-glucosamine + 0.00189231 Anteisoheptadecanoyllipoteichoic acid (n=24), linked, N-acetyl-D-glucosamine + 0.00189231 Stearoyllipoteichoic acid (n=24), linked, D-alanine substituted + 0.00189231 Isoheptadecanoyllipoteichoic acid (n=24), linked, D-alanine substituted + 0.00189231 Anteisoheptadecanoyllipoteichoic acid (n=24), linked, D-alanine substituted → 0.285898 PPi + 41.2497 Phosphate + 41.257 H+ + 41.257 ADP + 0.00516549 apo-ACP + 0.00516549 Dimethylbenzimidazole + 0.00516549 Cobinamide + 0.00756924 Peptidoglycan polymer (n-1 subunits) + Biomass in the cytosol. Bacterial Gram-positive biomass reaction, no gene assigned.
- Dimethylbenzimidazole + Nicotinate ribonucleotide ⇌ H+ + Niacin + alpha-Ribazole 5'-phosphate in the cytosol. Nicotinate-nucleotide:dimethylbenzimidazole phospho-D-ribosyltransferase (EC 2.4.2.21), no gene assigned. KEGG R04148; MetaNetX MNXR101979.
- Niacin + PRPP → PPi + Nicotinate ribonucleotide in the cytosol. Nicotinate D-ribonucleotide:diphosphate phosphoribosyltransferase (EC 2.4.2.11), no gene assigned.
- ATP + Nicotinate ribonucleotide ⇌ PPi + Deamido-NAD in the cytosol. ATP:nicotinamide-nucleotide adenylyltransferase (EC 2.7.7.18), no gene assigned. KEGG R03005; MetaNetX MNXR101978.
- ATP + NH3 + Deamido-NAD → PPi + 2 H+ + NAD + AMP in the cytosol. deamido-NAD+:ammonia ligase (AMP-forming) (EC 6.3.1.5, 6.3.5.1), no gene assigned. KEGG R00189; MetaNetX MNXR101897.
- H2O + alpha-Ribazole 5'-phosphate → Phosphate + alpha-Ribazole in the cytosol. alpha-ribazole 5-phosphate phosphatase (EC 3.1.3.73), no gene assigned. KEGG R04594; MetaNetX MNXR104116.
- alpha-Ribazole + Adenosylcobinamide-GDP ⇌ H+ + Calomide + GMP in the cytosol. Adenosylcobalamin 5'-phosphate synthase (EC 2.7.8.26), no gene assigned. KEGG R05223; MetaNetX MNXR95469.
- H+ + ATP + GMP ⇌ ADP + GDP in the cytosol. ATP:GMP phosphotransferase (EC 2.7.4.8), no gene assigned. KEGG R00332; MetaNetX MNXR100144.
- ATP + Cobinamide ⇌ Triphosphate + Adenosyl cobinamide in the cytosol. ATP:cobinamide Cobeta-adenosyltransferase (EC 2.5.1.17), no gene assigned.
- GTP + Adenosyl cobinamide → H+ + GDP + Adenosyl cobinamide phosphate in the cytosol. rxn04413 (EC 2.7.1.156), no gene assigned. KEGG R06558; MetaNetX MNXR110348.
- GTP + Adenosyl cobinamide phosphate ⇌ PPi + Adenosylcobinamide-GDP in the cytosol. Adenosyl cobinamide phosphate guanyltransferase (EC 2.7.7.62), no gene assigned. KEGG R05222; MetaNetX MNXR95216.
- CoA + apo-ACP ⇌ H+ + ACP + Adenosine 3-5-bisphosphate in the cytosol. CoA:apo-[acyl-carrier-protein] pantetheinephosphotransferase (EC 2.7.8.7), no gene assigned.
- H2O + Adenosine 3-5-bisphosphate → Phosphate + AMP in the cytosol. Adenosine 3',5'-bisphosphate 3'-phosphohydrolase (EC 3.1.3.7), no gene assigned. KEGG R00188; MetaNetX MNXR96321.
- Peptidoglycan polymer (n-1 subunits) + Prenol-45n teichoic acid ⇌ H+ + Undecaprenylphosphate + glycerol teichoic acid (n=45), linked, unsubstituted in the cytosol. Teichoic acid (unsubstituted) export (EC 7.5.2.4, 3.6.3.40), no gene assigned.
- Peptidoglycan polymer (n-1 subunits) + Prenol-45n teichoic acid-glucose substituted ⇌ H+ + Undecaprenylphosphate + glycerol teichoic acid (n=45), linked, glucose substituted in the cytosol. Teichoic acid (glucose substituted) export (EC 7.5.2.4, 3.6.3.40), no gene assigned.
- Peptidoglycan polymer (n-1 subunits) + Prenol-45n teichoic acid-alanine substituted ⇌ H+ + Undecaprenylphosphate + glycerol teichoic acid (n=45), linked, D-ala substituted in the cytosol. Teichoic acid (D-alanine substituted) export (EC 7.5.2.4, 3.6.3.40), no gene assigned.
- Undecaprenyl-diphospho-N-acetylmuramoyl--N-acetylglucosamine-L-ala-D-glu-meso-2-6-diaminopimeloyl-D-ala-D-ala + Peptidoglycan polymer (n-1 subunits) ⇌ Bactoprenyl diphosphate + Peptidoglycan polymer (n subunits) in the cytosol. Peptidoglycan subunit synthesis, no gene assigned.
- H2O [cytosol] + ATP [cytosol] + Fe2+ [extracellular space] → Phosphate [cytosol] + H+ [cytosol] + ADP [cytosol] + Fe2+ [cytosol]. iron (II) transport via ABC system, encoded by k141_111116_10411_8723 or k141_40284_16727_14541.
- Fe2+ + Protoporphyrin ⇌ 2 H+ + Heme in the cytosol. protoheme ferro-lyase (protoporphyrin-forming) (EC 4.99.1.1), no gene assigned.
- H2O [cytosol] + ATP [cytosol] + Heme [cytosol] → Phosphate [cytosol] + H+ [cytosol] + ADP [cytosol] + Heme [extracellular space]. heme-transporting ATPase (EC 3.6.3.41), encoded by k141_111116_10411_8723.
- H2O [cytosol] + ATP [cytosol] + Heme [extracellular space] → Phosphate [cytosol] + H+ [cytosol] + ADP [cytosol] + Heme [cytosol]. Heme transport via ABC system, encoded by k141_111116_10411_8723.
- H+ [extracellular space] + Fe2+ [extracellular space] ⇌ H+ [cytosol] + Fe2+ [cytosol]. Transport of Fe2+, no gene assigned. MetaNetX MNXR99501.
- Fe2+ + Sirohydrochlorin ⇌ 2 H+ + Siroheme in the cytosol. sirohydrochlorin ferrochelatase, no gene assigned.
- Phosphoenolpyruvate [cytosol] + D-Fructose [extracellular space] → Pyruvate [cytosol] + D-fructose-1-phosphate [cytosol]. D-fructose transport via PEP:Pyr PTS, encoded by k141_73736_11814_13241 or k141_73736_13271_15250.
- CoA + Pyruvate → Acetyl-CoA + Formate in the cytosol. Acetyl-CoA:formate C-acetyltransferase (EC 2.3.1.54), no gene assigned. KEGG R00212; MetaNetX MNXR102514.
- H+ + Acetyl-CoA + CO2 + 2 Reducedferredoxin ⇌ CoA + Pyruvate + 2 Oxidizedferredoxin in the cytosol. pyruvate ferredoxin oxidoreductase (EC 1.2.7.1, 1.2.7.2), no gene assigned.
- 2-Oxoglutarate + D-Alanine ⇌ D-Glutamate + Pyruvate in the cytosol. D-Alanine:2-oxoglutarate aminotransferase (EC 2.6.1.21), no gene assigned. KEGG R01148; MetaNetX MNXR95696.
- Neu5Ac ⇌ Pyruvate + N-Acetyl-D-mannosamine in the cytosol. N-Acetylneuraminate pyruvate-lyase (N-acetyl-D-mannosamine-forming) (EC 4.1.3.3), no gene assigned. KEGG R01811; MetaNetX MNXR95296.
- H+ [extracellular space] + Pyruvate [extracellular space] ⇌ H+ [cytosol] + Pyruvate [cytosol]. pyruvate reversible transport via proton symport, no gene assigned.
- H2O + Phosphoenolpyruvate + N-Acetyl-D-mannosamine → Phosphate + Neu5Ac in the cytosol. phosphoenolpyruvate:N-acetyl-D-mannosamine C-(1-carboxyvinyl)transferase (phosphate-hydrolysing, 2-carboxy-2-oxoethyl-forming) (EC 2.5.1.56, 4.1.3.19), no gene assigned. KEGG R01804; MetaNetX MNXR95297.
- H2O + 2 Oxidizedferredoxin + CO ⇌ 3 H+ + CO2 + 2 Reducedferredoxin in the cytosol. carbon-monoxide,water:ferredoxin oxidoreductase (EC 1.2.7.4), no gene assigned. KEGG R07157; MetaNetX MNXR110856.
- 3 H+ + NADH + 2 Reducedferredoxin → NAD + 2 Oxidizedferredoxin + 2 H2 in the cytosol. electron bifurcating hydrogenase (NAD, ferredoxin) (EC 1.12.1.4), no gene assigned.
- 4 H+ [cytosol] + 2 Reducedferredoxin [cytosol] ⇌ 2 H+ [extracellular space] + 2 Oxidizedferredoxin [cytosol] + H2 [cytosol]. ferredoxin hydrogenase (chemiosmosis) (EC 1.12.7.2), no gene assigned.
- 2 NAD + 2 Reducedferredoxin + 5-Methyltetrahydrofolate ⇌ 2 NADH + 5-10-Methylenetetrahydrofolate + 2 Oxidizedferredoxin in the cytosol. methylene tetrahydrofolate reductase (bifurcating), no gene assigned.
- 5-10-Methylenetetrahydrofolate + dUMP + FADH2 → H+ + Tetrahydrofolate + FAD + dTMP in the cytosol. 5,10-methylenetetrahydrofolate,NADPH:dUMP C-methyltransferase (EC 2.1.1.148), no gene assigned.
- NAD + Tetrahydrofolate ⇌ H+ + NADH + Dihydrofolate in the cytosol. 5,6,7,8-Tetrahydrofolate:NAD+ oxidoreductase (EC 1.5.1.3, 1.5.1.4), no gene assigned. KEGG R00936; MetaNetX MNXR97402.
- 10-Formyltetrahydrofolate + GAR ⇌ H+ + Tetrahydrofolate + N-Formyl-GAR in the cytosol. 10-Formyltetrahydrofolate:5'-phosphoribosylglycinamide formyltransferase (EC 2.1.2.2), no gene assigned. KEGG R04325; MetaNetX MNXR99623.
- 10-Formyltetrahydrofolate + AICAR ⇌ Tetrahydrofolate + FAICAR in the cytosol. 10-Formyltetrahydrofolate:5'-phosphoribosyl-5-amino-4-imidazolecarboxamide formyltransferase (EC 2.1.2.3), no gene assigned. KEGG R04560; MetaNetX MNXR95639.
- H+ + 5-Methyltetrahydrofolate + Corrinoid ⇌ Tetrahydrofolate + Methylcorrinoid in the cytosol. 5-Methyltetrahydrofolate:Corrinoid Co-methyltransferase (EC 2.1.1.-, 2.1.1.258, 2.3.1.169), no gene assigned. MetaNetX MNXR107429.
- 2 H+ + Acetyl-CoA + Corrinoid ⇌ CoA + CO + Methylcorrinoid in the cytosol. acetyl-CoA:corrinoid protein O-acetyltransferase (EC 2.3.1.169), no gene assigned. KEGG R08433; MetaNetX MNXR111978.
- H+ [extracellular space] + CO [cytosol] ⇌ H+ [cytosol] + CO [extracellular space]. CO transporter via diffusion, no gene assigned. MetaNetX MNXR96863.
- H2O + IMP ⇌ FAICAR in the cytosol. IMP 1,2-hydrolase (decyclizing) (EC 2.1.2.3, 3.5.4.10), no gene assigned. KEGG R01127; MetaNetX MNXR100783.
- H2O + ATP + L-Glutamine + N-Formyl-GAR → Phosphate + H+ + L-Glutamate + ADP + 5'-Phosphoribosylformylglycinamidine in the cytosol. 5'-Phosphoribosylformylglycinamide:L-glutamine amido-ligase (ADP-forming) (EC 6.3.5.3), no gene assigned. MetaNetX MNXR108904.
- ATP + L-Glutamate + L-Cysteine → Phosphate + H+ + ADP + gamma-Glutamylcysteine in the cytosol. L-Glutamate:L-cysteine gamma-ligase (ADP-forming) (EC 6.3.2.2), no gene assigned. KEGG R00894; MetaNetX MNXR100074.
- ATP + Glycine + gamma-Glutamylcysteine → Phosphate + H+ + ADP + GSH in the cytosol. gamma-L-Glutamyl-L-cysteine:glycine ligase (ADP-forming) (EC 6.3.2.3), no gene assigned. KEGG R00497; MetaNetX MNXR100450.
- 2-Oxoglutarate + L-Leucine ⇌ L-Glutamate + 4MOP in the cytosol. L-Leucine:2-oxoglutarate aminotransferase (EC 2.6.1.42, 2.6.1.6, 2.6.1.67), no gene assigned. KEGG R01090; MetaNetX MNXR96229.
- 2-Oxoglutarate + L-Isoleucine ⇌ L-Glutamate + 3MOP in the cytosol. L-Isoleucine:2-oxoglutarate aminotransferase (EC 2.6.1.42), no gene assigned. KEGG R02199; MetaNetX MNXR96228.
- ATP + L-Glutamate + Dihydropteroate → Phosphate + H+ + ADP + Dihydrofolate in the cytosol. 7,8-dihydropteroate:L-glutamate ligase (ADP-forming) (EC 6.3.2.12), no gene assigned. MetaNetX MNXR97403.
- H+ [extracellular space] + L-Glutamate [extracellular space] ⇌ H+ [cytosol] + L-Glutamate [cytosol]. GLUt2, no gene assigned.
- CoA + NAD + 3MOP → NADH + CO2 + 2-Methylbutyryl-CoA in the cytosol. (S)-3-methyl-2-oxopentanoate:NAD+ 2-oxidoreductase (CoA-methylbutanoylating) (EC 1.2.1.25), no gene assigned. MetaNetX MNXR102174.
- 17 H+ + 12 NADPH + 2-Methylbutyryl-CoA + 6 Malonyl-CoA → 5 H2O + 7 CoA + 12 NADP + 6 CO2 + fa12 in the cytosol. b-ketoacyl synthetase (Anteiso-C17:0), no gene assigned.
- ATP + CoA + fa12 → PPi + AMP + fa12coa in the cytosol. FACOAL170(anteiso) (EC 6.2.1.2, 6.2.1.3), no gene assigned.
- Glycerol-3-phosphate + fa12coa → CoA + 1-anteisoheptadecanoyl-sn-glycerol 3-phosphate in the cytosol. anteisoheptadecanoyl-glycerol-3-phosphate O-acyltransferase (EC 2.3.1.15), no gene assigned.
- fa12coa + 1-anteisoheptadecanoyl-sn-glycerol 3-phosphate → H+ + CoA + 1,2-dianteisoheptadecanoyl-sn-glycerol 3-phosphate in the cytosol. anteisoheptadecanoyl-1-acylglycerol-3-phosphate O-acyltransferase (EC 2.3.1.51), no gene assigned.
- CTP + 1,2-dianteisoheptadecanoyl-sn-glycerol 3-phosphate ⇌ PPi + H+ + CDP-1,2-dianteisoheptadecanoylglycerol in the cytosol. anteisoheptadecanoyl-phosphatidate cytidylyltransferase (EC 2.7.7.41), no gene assigned.
- L-Serine + CDP-1,2-dianteisoheptadecanoylglycerol → 2 H+ + CMP + Dianteisoheptadecanoylphosphatidylserine in the cytosol. anteisoheptadecanoyl-CDPdiacylglycerol-serine O-phosphatidyltransferase (EC 2.7.8.8), no gene assigned.
- 2 H+ + Dianteisoheptadecanoylphosphatidylserine ⇌ CO2 + Dianteisoheptadecanoylphosphatidylethanolamine in the cytosol. anteisoheptadecanoyl-phosphatidylserine decarboxylase (EC 4.1.1.65), no gene assigned.
- Glycerol-3-phosphate + CDP-1,2-dianteisoheptadecanoylglycerol ⇌ CMP + Dianteisoheptadecanoylphosphatidylglycerophosphate in the cytosol. anteisoheptadecanoyl-CDPdiacylglycerol:sn-glycerol-3-phosphate 3-phosphatidyltransferase (EC 2.7.8.5), no gene assigned.
- H2O + Dianteisoheptadecanoylphosphatidylglycerophosphate → Phosphate + H+ + Dianteisoheptadecanoylphosphatidylglycerol in the cytosol. anteisoheptadecanoyl-Phosphatidylglycerophosphate phosphohydrolase (EC 3.1.3.27), no gene assigned.
- 2 Dianteisoheptadecanoylphosphatidylglycerol ⇌ Glycerol + Anteisoheptadecanoylcardiolipin (B. subtilis) in the cytosol. anteisoheptadecanoyl-cardiolipin synthase, no gene assigned.
- 2 Phosphatidylglycerol dioctadecanoyl ⇌ Glycerol + Stearoylcardiolipin (B. subtilis) in the cytosol. stearoyl-cardiolipin synthase, no gene assigned.
- 2 Diisoheptadecanoylphosphatidylglycerol ⇌ Glycerol + Isoheptadecanoylcardiolipin (B. subtilis) in the cytosol. isoheptadecanoyl-cardiolipin synthase, no gene assigned.
- H2O + 1,2-dianteisoheptadecanoyl-sn-glycerol 3-phosphate → Phosphate + H+ + 1,2-Dianteisoheptadecanoyl-sn-glycerol in the cytosol. anteisoheptadecanoyl-phosphatidic acid phosphatase (EC 3.1.3.4), no gene assigned.
- UDP-glucose + 1,2-Dianteisoheptadecanoyl-sn-glycerol ⇌ UDP + Monoglucosyl-1,2 dianteisoheptadecanoylglycerol in the cytosol. anteisoheptadecanoyl-UDP-glucosyltransferase (monoglucosyl), no gene assigned.
- UDP-glucose + Monoglucosyl-1,2 dianteisoheptadecanoylglycerol ⇌ UDP + Diglucosyl-1,2 dianteisoheptadecanoylglycerol in the cytosol. anteisoheptadecanoyl-UDP-glucosyltransferase (diglucosyl), no gene assigned.
- 24 CDPglycerol + Diglucosyl-1,2 dianteisoheptadecanoylglycerol ⇌ 24 H+ + 24 CMP + Anteisoheptadecanoyllipoteichoic acid (n=24), linked, unsubstituted in the cytosol. anteisoheptadecanoyl-lipoteichoic acid synthesis (n=24), linked, unsubstituted (EC 2.7.8.12), no gene assigned.
- 24 UDP-glucose + Anteisoheptadecanoyllipoteichoic acid (n=24), linked, unsubstituted ⇌ 24 UDP + Anteisoheptadecanoyllipoteichoic acid (n=24), linked, glucose substituted in the cytosol. anteisoheptadecanoyl-lipoteichoic acid synthesis (n=24), linked, glucose substituted (EC 2.4.1.52), no gene assigned.
- 24 UDP-N-acetylglucosamine + Anteisoheptadecanoyllipoteichoic acid (n=24), linked, unsubstituted ⇌ 24 UDP + Anteisoheptadecanoyllipoteichoic acid (n=24), linked, N-acetyl-D-glucosamine in the cytosol. anteisoheptadecanoyl-lipoteichoic acid synthesis (n=24), linked, N-acetylglucosamine substituted (EC 2.7.8.-), no gene assigned.
- 24 ATP + 24 D-Alanine + Anteisoheptadecanoyllipoteichoic acid (n=24), linked, unsubstituted → 24 PPi + 48 H+ + 24 AMP + Anteisoheptadecanoyllipoteichoic acid (n=24), linked, D-alanine substituted in the cytosol. anteisoheptadecanoyl-lipoteichoic acid synthesis (n=24), unlinked, D-alanine substituted, no gene assigned.
- CoA + NAD + 4MOP → NADH + CO2 + Isovaleryl-CoA in the cytosol. 4-methyl-2-oxopentanoate:NAD+ oxidoreductase (CoA-mehtylpropanoylating) (EC 1.2.1.25), no gene assigned. KEGG R01651; MetaNetX MNXR102172.
- 17 H+ + 12 NADPH + Isovaleryl-CoA + 6 Malonyl-CoA → 5 H2O + 7 CoA + 12 NADP + 6 CO2 + fa11 in the cytosol. b-ketoacyl synthetase (Iso-C17:0), no gene assigned.
- ATP + CoA + fa11 → PPi + AMP + fa11coa in the cytosol. FACOAL170(ISO) (EC 6.2.1.2, 6.2.1.3), no gene assigned.
- Glycerol-3-phosphate + fa11coa → CoA + 1-isoheptadecanoyl-sn-glycerol 3-phosphate in the cytosol. isoheptadecanoyl-glycerol-3-phosphate O-acyltransferase (EC 2.3.1.15), no gene assigned.
- fa11coa + 1-isoheptadecanoyl-sn-glycerol 3-phosphate → H+ + CoA + 1,2-diisoheptadecanoyl-sn-glycerol 3-phosphate in the cytosol. isoheptadecanoyl-1-acylglycerol-3-phosphate O-acyltransferase (EC 2.3.1.51), no gene assigned.
- CTP + 1,2-diisoheptadecanoyl-sn-glycerol 3-phosphate ⇌ PPi + H+ + CDP-1,2-diisoheptadecanoylglycerol in the cytosol. isoheptadecanoyl-phosphatidate cytidylyltransferase (EC 2.7.7.41), no gene assigned.
- L-Serine + CDP-1,2-diisoheptadecanoylglycerol → 2 H+ + CMP + Diisoheptadecanoylphosphatidylserine in the cytosol. isoheptadecanoyl-CDPdiacylglycerol-serine O-phosphatidyltransferase (EC 2.7.8.8), no gene assigned.
- 2 H+ + Diisoheptadecanoylphosphatidylserine ⇌ CO2 + Diisoheptadecanoylphosphatidylethanolamine in the cytosol. isoheptadecanoyl-phosphatidylserine decarboxylase (EC 4.1.1.65), no gene assigned.
- Glycerol-3-phosphate + CDP-1,2-diisoheptadecanoylglycerol ⇌ CMP + Diisoheptadecanoylphosphatidylglycerophosphate in the cytosol. isoheptadecanoyl-CDPdiacylglycerol:sn-glycerol-3-phosphate 3-phosphatidyltransferase (EC 2.7.8.5), no gene assigned.
- H2O + Diisoheptadecanoylphosphatidylglycerophosphate → Phosphate + H+ + Diisoheptadecanoylphosphatidylglycerol in the cytosol. isoheptadecanoyl-Phosphatidylglycerophosphate phosphohydrolase (EC 3.1.3.27), no gene assigned.
- H2O + 1,2-diisoheptadecanoyl-sn-glycerol 3-phosphate → Phosphate + H+ + 1,2-Diisoheptadecanoyl-sn-glycerol in the cytosol. isoheptadecanoyl-phosphatidic acid phosphatase (EC 3.1.3.4), no gene assigned.
- UDP-glucose + 1,2-Diisoheptadecanoyl-sn-glycerol ⇌ UDP + Monoglucosyl-1,2 diisoheptadecanoylglycerol in the cytosol. isoheptadecanoyl-UDP-glucosyltransferase (monoglucosyl), no gene assigned.
- UDP-glucose + Monoglucosyl-1,2 diisoheptadecanoylglycerol ⇌ UDP + Diglucosyl-1,2 diisoheptadecanoylglycerol in the cytosol. isoheptadecanoyl-UDP-glucosyltransferase (diglucosyl), no gene assigned.
- 24 CDPglycerol + Diglucosyl-1,2 diisoheptadecanoylglycerol ⇌ 24 H+ + 24 CMP + Isoheptadecanoyllipoteichoic acid (n=24), linked, unsubstituted in the cytosol. isoheptadecanoyl-lipoteichoic acid synthesis (n=24), linked, unsubstituted (EC 2.7.8.12), no gene assigned.
- 24 UDP-glucose + Isoheptadecanoyllipoteichoic acid (n=24), linked, unsubstituted ⇌ 24 UDP + Isoheptadecanoyllipoteichoic acid (n=24), linked, glucose substituted in the cytosol. isoheptadecanoyl-lipoteichoic acid synthesis (n=24), linked, glucose substituted (EC 2.4.1.52), no gene assigned.
- 24 UDP-N-acetylglucosamine + Isoheptadecanoyllipoteichoic acid (n=24), linked, unsubstituted ⇌ 24 UDP + Isoheptadecanoyllipoteichoic acid (n=24), linked, N-acetyl-D-glucosamine in the cytosol. isoheptadecanoyl-lipoteichoic acid synthesis (n=24), linked, N-acetylglucosamine substituted (EC 2.7.8.-), no gene assigned.
- 24 ATP + 24 D-Alanine + Isoheptadecanoyllipoteichoic acid (n=24), linked, unsubstituted → 24 PPi + 48 H+ + 24 AMP + Isoheptadecanoyllipoteichoic acid (n=24), linked, D-alanine substituted in the cytosol. isoheptadecanoyl-lipoteichoic acid synthesis (n=24), unlinked, D-alanine substituted, no gene assigned.
- ATP + 5'-Phosphoribosylformylglycinamidine → Phosphate + H+ + ADP + AIR in the cytosol. 2-(Formamido)-N1-(5-phosphoribosyl)acetamidine cyclo-ligase (ADP-forming) (EC 6.3.3.1), no gene assigned. MetaNetX MNXR108734.
- H2O + ATP + CO2 + AIR → Phosphate + 2 H+ + ADP + 5'-Phosphoribosyl-4-carboxy-5-aminoimidazole in the cytosol. phosphoribosylaminoimidazole carboxylase (ATP-dependent), no gene assigned.
- ATP + L-Aspartate + 5'-Phosphoribosyl-4-carboxy-5-aminoimidazole → Phosphate + H+ + ADP + SAICAR in the cytosol. 1-(5-Phosphoribosyl)-5-amino-4-carboxyimidazole:L-aspartate ligase (ADP-forming) (EC 6.3.2.6), no gene assigned. MetaNetX MNXR103158.
- SAICAR ⇌ H+ + Fumarate + AICAR in the cytosol. 1-(5'-Phosphoribosyl)-5-amino-4-(N-succinocarboxamide)-imidazole AMP-lyase (EC 4.3.2.2), no gene assigned. MetaNetX MNXR95494.
- Adenylosuccinate ⇌ AMP + Fumarate in the cytosol. N6-(1,2-dicarboxyethyl)AMP AMP-lyase (fumarate-forming) (EC 4.3.2.2), no gene assigned. KEGG R01083; MetaNetX MNXR95493.
- 2 H+ [extracellular space] + Fumarate [extracellular space] ⇌ 2 H+ [cytosol] + Fumarate [cytosol]. Transport of dicarboxylates, extracellular (EC 2.A.56.-.-), no gene assigned.
- 3 Fumarate + ProtoporphyrinogenIX → Protoporphyrin + 3 Succinate in the cytosol. protoporphyrinogen oxidase (anaerobic) (EC 1.3.3.4), no gene assigned.
- ATP + CoA + Succinate ⇌ Phosphate + ADP + Succinyl-CoA in the cytosol. Succinate:CoA ligase (ADP-forming) (EC 6.2.1.5), no gene assigned. KEGG R00405; MetaNetX MNXR104635.
- H+ + Glycine + Succinyl-CoA → CoA + CO2 + 5-Aminolevulinate in the cytosol. Succinyl-CoA:glycine C-succinyl-transferase(decarboxylating) (EC 2.3.1.37), no gene assigned. KEGG R00830; MetaNetX MNXR95695.
- 2 5-Aminolevulinate → 2 H2O + H+ + Porphobilinogen in the cytosol. 5-aminolevulinate hydro-lyase (adding 5-aminolevulinate and cyclizing; porphobilinogen-forming) (EC 4.2.1.24), no gene assigned. KEGG R00036; MetaNetX MNXR103095.
- H2O + 4 Porphobilinogen → 4 NH3 + Hydroxymethylbilane in the cytosol. porphobilinogen:(4-[2-carboxyethyl]-3-[carboxymethyl]pyrrol-2-yl)methyltransferase (hydrolysing) (EC 2.5.1.61, 4.3.1.8), no gene assigned. KEGG R00084; MetaNetX MNXR100658.
- Hydroxymethylbilane ⇌ H2O + UroporphyrinogenIII in the cytosol. Hydroxymethylbilane hydro-lyase(cyclizing) (EC 4.2.1.75), no gene assigned. KEGG R03165; MetaNetX MNXR105139.
- 2 S-Adenosyl-L-methionine + UroporphyrinogenIII ⇌ H+ + 2 S-Adenosyl-homocysteine + Precorrin 2 in the cytosol. S-Adenosyl-L-methionine:uroporphyrin-III C-methyltransferase (EC 2.1.1.107), no gene assigned. KEGG R03194; MetaNetX MNXR105137.
- H2O + S-Adenosyl-homocysteine ⇌ Adenine + S-Ribosylhomocysteine in the cytosol. S-Adenosyl-L-homocysteine homocysteinylribohydrolase (EC 3.2.2.9), no gene assigned. KEGG R00194; MetaNetX MNXR95625.
- H2O + S-Ribosylhomocysteine ⇌ D-Ribose + Homocysteine in the cytosol. S-(5-deoxy-D-ribos-5-yl)-L-homocysteine homocysteine-lyase (EC 4.4.1.21), no gene assigned.
- H2O + ribose-5-phosphate ⇌ Phosphate + D-Ribose in the cytosol. ribose 5-phosphate phosphatase, no gene assigned.
- S-Adenosyl-L-methionine + Glycine ⇌ H+ + S-Adenosyl-homocysteine + Sarcosine in the cytosol. S-Adenosyl-L-methionine:glycine N-methyltransferase (EC 2.1.1.20), no gene assigned. KEGG R00367; MetaNetX MNXR100391.
- H+ + S-Adenosyl-homocysteine + BET → S-Adenosyl-L-methionine + Dimethylglycine in the cytosol. S-adenosyl-L-methionine:N,N-dimethylglycine N-methyltransferase (EC 2.1.1.-, 2.1.1.157, 2.1.1.161), no gene assigned. KEGG R07244; MetaNetX MNXR110929.
- 2 S-Adenosyl-L-methionine + CoproporphyrinogenIII → 2 L-Methionine + 2 CO2 + ProtoporphyrinogenIX + 2 5'-Deoxyadenosine in the cytosol. coproporphyrinogen-III:S-adenosyl-L-methionine oxidoreductase(decarboxylating) (EC 1.3.98.3), no gene assigned. KEGG R06895; MetaNetX MNXR96881.
- H+ [extracellular space] + L-Methionine [extracellular space] ⇌ H+ [cytosol] + L-Methionine [cytosol]. L-methionine reversible transport via proton symport, no gene assigned.
- Phosphate + 5'-Deoxyadenosine → 5-Deoxyribose-1-phosphate + Adenine in the cytosol. 5-deoxyadenosine phosphorylase (EC 2.4.2.28), no gene assigned.
- 5-Deoxyribose-1-phosphate ⇌ 5-deoxy-D-ribulose-1-phosphate-c0 in the cytosol. S-methyl-5-thioribose-1-phosphate isomerase, no gene assigned.
- 5-deoxy-D-ribulose-1-phosphate-c0 ⇌ Acetaldehyde + Glycerone-phosphate in the cytosol. 5-deoxyribulose-1-phosphate aldolase, no gene assigned.
- Acetaldehyde [cytosol] ⇌ Acetaldehyde [extracellular space]. acetaldehyde transport via diffusion (extracellular to periplasm), no gene assigned.
- H+ + NADH + Glycerone-phosphate → NAD + Glycerol-3-phosphate in the cytosol. sn-Glycerol-3-phosphate:NAD+ 2-oxidoreductase (EC 1.1.1.8, 1.1.1.94), no gene assigned. KEGG R00842; MetaNetX MNXR99876.
- CTP + Glycerol-3-phosphate ⇌ PPi + CDPglycerol in the cytosol. CTP:sn-glycerol-3-phosphate cytidylyltransferase (EC 2.7.7.39), no gene assigned. KEGG R00856; MetaNetX MNXR99872.
- 45 CDPglycerol + N-Acetyl-beta-D-mannosaminyl-1,4-N-acetyl-D- glucosaminyldiphosphoundecaprenol ⇌ 45 H+ + 45 CMP + Prenol-45n teichoic acid in the cytosol. CDP-glycerol:poly(glycerophosphate) glycerophosphotransferase (EC 2.7.8.12), no gene assigned.
- 45 ATP + 45 D-Alanine + Prenol-45n teichoic acid → 45 PPi + 90 H+ + 45 AMP + Prenol-45n teichoic acid-alanine substituted in the cytosol. D-alanine-poly(phosphoribitol) ligase (EC 6.1.1.13), no gene assigned.
- 45 UDP-glucose + Prenol-45n teichoic acid ⇌ 45 UDP + Prenol-45n teichoic acid-glucose substituted in the cytosol. Poly(glycerol-phosphate) alpha-glucosyltransferase (EC 2.4.1.52), no gene assigned.
- 24 CDPglycerol + Diglucosyl-1,2 distearoylglycerol ⇌ 24 H+ + 24 CMP + Stearoyllipoteichoic acid (n=24), linked, unsubstituted in the cytosol. stearoyl-lipoteichoic acid synthesis (n=24), linked, unsubstituted (EC 2.7.8.12), no gene assigned.
- 24 UDP-glucose + Stearoyllipoteichoic acid (n=24), linked, unsubstituted ⇌ 24 UDP + Stearoyllipoteichoic acid (n=24), linked, glucose substituted in the cytosol. stearoyl-lipoteichoic acid synthesis (n=24), linked, glucose substituted (EC 2.4.1.52), no gene assigned.
- 24 UDP-N-acetylglucosamine + Stearoyllipoteichoic acid (n=24), linked, unsubstituted ⇌ 24 UDP + Stearoyllipoteichoic acid (n=24), linked, N-acetyl-D-glucosamine in the cytosol. stearoyl-lipoteichoic acid synthesis (n=24), linked, N-acetylglucosamine substituted (EC 2.7.8.-), no gene assigned.
- 24 ATP + 24 D-Alanine + Stearoyllipoteichoic acid (n=24), linked, unsubstituted → 24 PPi + 48 H+ + 24 AMP + Stearoyllipoteichoic acid (n=24), linked, D-alanine substituted in the cytosol. stearoyl-lipoteichoic acid synthesis (n=24), unlinked, D-alanine substituted, no gene assigned.
- Glycerol-3-phosphate + CDP-1,2-dioctadecanoylglycerol → CMP + Phosphatidylglycerophosphate dioctadecanoyl in the cytosol. Phosphatidylglycerol synthase (n-C18:0) (EC 2.7.8.5), no gene assigned.
- H2O + Phosphatidylglycerophosphate dioctadecanoyl → Phosphate + H+ + Phosphatidylglycerol dioctadecanoyl in the cytosol. phosphatidylglycerol phosphate phosphatase (n-C18:0) (EC 3.1.3.27), no gene assigned.
- Glycerol-3-phosphate + strcoa → CoA + 1-octadecanoyl-sn-glycerol 3-phosphate in the cytosol. acyl-CoA:sn-glycerol-3-phosphate 1-O-acyltransferase (EC 2.3.1.15), no gene assigned.
- H+ + strcoa + 1-octadecanoyl-sn-glycerol 3-phosphate → CoA + 1,2-dioctadecanoyl-sn-glycerol 3-phosphate in the cytosol. stearoyl-1-acylglycerol-3-phosphate O-acyltransferase (EC 2.3.1.51), no gene assigned.
- CTP + 1,2-dioctadecanoyl-sn-glycerol 3-phosphate → PPi + H+ + CDP-1,2-dioctadecanoylglycerol in the cytosol. CDP-diacylglycerol synthetase (n-C18:0) (EC 2.7.7.41), no gene assigned.
- L-Serine + CDP-1,2-dioctadecanoylglycerol → 2 H+ + CMP + phosphatidylserine dioctadecanoyl in the cytosol. Phosphatidylserine syntase (n-C18:0) (EC 2.7.8.8), no gene assigned.
- 2 H+ + phosphatidylserine dioctadecanoyl → CO2 + phosphatidylethanolamine dioctadecanoyl in the cytosol. Phosphatidylserine decarboxylase (n-C18:0) (EC 4.1.1.65), no gene assigned.
- H2O + 1,2-dioctadecanoyl-sn-glycerol 3-phosphate → Phosphate + H+ + 1,2-Diacyl-sn-glycerol dioctadecanoyl in the cytosol. Phosphatidate phosphatase (n-C18:0) (EC 3.1.3.4), no gene assigned.
- UDP-glucose + 1,2-Diacyl-sn-glycerol dioctadecanoyl ⇌ UDP + Monoglucosyl-1,2 distearoylglycerol in the cytosol. stearoyl-UDP-glucosyltransferase (monoglucosyl), no gene assigned.
- UDP-glucose + Monoglucosyl-1,2 distearoylglycerol ⇌ UDP + Diglucosyl-1,2 distearoylglycerol in the cytosol. stearoyl-UDP-glucosyltransferase (diglucosyl), no gene assigned.
- L-Aspartate + Glycerone-phosphate + FAD → 2 H2O + Phosphate + Quinolinate + FADH2 in the cytosol. L-aspartate oxidase, no gene assigned.
- H+ + PRPP + Quinolinate → PPi + CO2 + Nicotinate ribonucleotide in the cytosol. Nicotinate-nucleotide:pyrophosphate phosphoribosyltransferase (carboxylating) (EC 2.4.2.19), no gene assigned. KEGG R03348; MetaNetX MNXR101980.
- H2O + H+ + FAD + Dimethylglycine ⇌ Formaldehyde + Sarcosine + FADH2 in the cytosol. dimethylglycine dehydrogenase (EC 1.5.99.2), no gene assigned.
- Formaldehyde [cytosol] ⇌ Formaldehyde [extracellular space]. formaldehyde transport via diffusion (extracellular to periplasm), no gene assigned.
- NADP + Precorrin 2 ⇌ 2 H+ + NADPH + Sirohydrochlorin in the cytosol. sirohydrochlorin dehydrogenase, no gene assigned.
- 4 H+ + UroporphyrinogenIII → 4 CO2 + CoproporphyrinogenIII in the cytosol. Uroporphyrinogen-III carboxy-lyase (EC 4.1.1.37), no gene assigned. KEGG R03197; MetaNetX MNXR105140.
- Fumarate + S-Dihydroorotate → Succinate + Orotate in the cytosol. Fumarate dependent DHORD (EC 1.3.98.1, 1.3.3.1), no gene assigned. KEGG R01867; MetaNetX MNXR97425.
- PRPP + Orotate → PPi + H+ + Orotidylic acid in the cytosol. Orotidine-5'-phosphate:diphosphate phospho-alpha-D-ribosyl-transferase (EC 2.4.2.10), no gene assigned. KEGG R01870; MetaNetX MNXR102231.
- H+ + Orotidylic acid → CO2 + UMP in the cytosol. orotidine-5'-phosphate carboxy-lyase (UMP-forming) (EC 4.1.1.23), no gene assigned. KEGG R00965; MetaNetX MNXR102190.
- H+ + ATP + UMP ⇌ ADP + UDP in the cytosol. ATP:UMP phosphotransferase (EC 2.7.4.22, 2.7.4.14, 2.7.4.5), no gene assigned. KEGG R00158; MetaNetX MNXR105118.
- H2O + 30 UDP-glucose + 30 UDP-N-acetyl-D-galactosamine ⇌ 30 H+ + 30 UDP + 30 UMP + tcam in the cytosol. TECA4S, no gene assigned.
- H+ + ATP + dTMP ⇌ ADP + dTDP in the cytosol. ATP:dTMP phosphotransferase (EC 2.7.4.12, 2.7.4.13, 2.7.4.9), no gene assigned. KEGG R02094; MetaNetX MNXR97804.